One subsystem of AGORA2 Bifidobacterium longum E18, a genome-scale metabolic model of Bifidobacterium longum E18, version 2.01: 18 reactions and 14 genes.

1. Deoxyribokinase, EC 2.7.1.15
   ATP + 2-deoxy-D-ribose -> 2-deoxy-D-ribose 5-phosphate(2-) + ADP + proton  (cytosol)
   Genes: 1322347.3.peg.1215

2. Sedoheptulose 1,7-bisphosphate D-glyceraldehyde-3-phosphate-lyase, EC 4.1.2.13
   Sedoheptulose 1,7-bisphosphate <-> Dihydroxyacetone phosphate + D-Erythrose 4-phosphate  (cytosol)
   Genes: 1322347.3.peg.92

3. Transaldolase, EC 2.2.1.2
   Glyceraldehyde 3-phosphate + Sedoheptulose 7-phosphate <-> D-Erythrose 4-phosphate + D-Fructose 6-phosphate  (cytosol)
   Genes: 1322347.3.peg.1146

4. Transketolase, EC 2.2.1.1
   D-Erythrose 4-phosphate + D-xylulose 5-phosphate(2-) <-> D-Fructose 6-phosphate + Glyceraldehyde 3-phosphate  (cytosol)
   Genes: 1322347.3.peg.1145

5. Transketolase, EC 2.2.1.1
   alpha-D-Ribose 5-phosphate + D-xylulose 5-phosphate(2-) <-> Glyceraldehyde 3-phosphate + Sedoheptulose 7-phosphate  (cytosol)
   Genes: 1322347.3.peg.1145

6. beta-D-Glucose-6-phosphateNADP+ 1-oxoreductase, EC 1.1.1.49
   beta-D-glucose 6-phosphate + Nicotinamide adenine dinucleotide phosphate <-> 6-phospho-D-glucono-1,5-lactone + proton + Nicotinamide adenine dinucleotide phosphate - reduced  (cytosol)
   Genes: 1322347.3.peg.192

7. 6-Phosphogluconolactonase, EC 3.1.1.31
   6-phospho-D-glucono-1,5-lactone + Water -> 6-Phospho-D-gluconate + proton  (cytosol)
   Genes: 1322347.3.peg.190

8. Phosphogluconate Dehydrogenase, EC 1.1.1.351, 1.1.1.44
   6-Phospho-D-gluconate + Nicotinamide adenine dinucleotide phosphate -> Carbon dioxide + Nicotinamide adenine dinucleotide phosphate - reduced + D-ribulose 5-phosphate(2-)  (cytosol)
   Genes: 1322347.3.peg.189

9. Ribulose 5-Phosphate 3-Epimerase, EC 5.1.3.1
   D-ribulose 5-phosphate(2-) <-> D-xylulose 5-phosphate(2-)  (cytosol)
   Genes: 1322347.3.peg.1052

10. D-Xylulose 5-phosphate D-glyceraldehyde-3-phosphate-lyase, EC 4.1.2.22
   hydrogenphosphate + D-xylulose 5-phosphate(2-) -> Acetyl phosphate + Glyceraldehyde 3-phosphate + Water  (cytosol)

11. Ribose-5-Phosphate Isomerase, EC 5.3.1.6
   alpha-D-Ribose 5-phosphate <-> D-ribulose 5-phosphate(2-)  (cytosol)
   Genes: 1322347.3.peg.1705

12. glucose 6-phosphate dehydrogenase
   D-Glucose 6-phosphate + Nicotinamide adenine dinucleotide phosphate -> 6-phospho-D-glucono-1,5-lactone + proton + Nicotinamide adenine dinucleotide phosphate - reduced  (cytosol)
   Genes: 1322347.3.peg.192

13. gluconokinase, EC 2.7.1.12
   ATP + D-gluconate -> 6-Phospho-D-gluconate + ADP + proton  (cytosol)
   Genes: 1322347.3.peg.20

14. Ribokinase, EC 2.7.1.15
   ATP + D-ribose -> ADP + proton + alpha-D-Ribose 5-phosphate  (cytosol)
   Genes: 1322347.3.peg.1215

15. Phosphoribosylpyrophosphate Synthetase, EC 2.7.6.1
   ATP + alpha-D-Ribose 5-phosphate <-> AMP + proton + 5-Phospho-alpha-D-ribose 1-diphosphate  (cytosol)
   Genes: 1322347.3.peg.692 or 1322347.3.peg.215

16. D-Ribulokinase, EC 2.7.1.47
   ATP + D-ribulose -> ADP + proton + D-ribulose 5-phosphate(2-)  (cytosol)
   Genes: 1322347.3.peg.351

17. L-ribulokinase (L-ribulose), EC 2.7.1.16
   ATP + L-Ribulose -> ADP + proton + L-Ribulose 5-phosphate  (cytosol)
   Genes: 1322347.3.peg.351

18. Xylulokinase, EC 2.7.1.17
   ATP + D-xylulose -> ADP + proton + D-xylulose 5-phosphate(2-)  (cytosol)
   Genes: 1322347.3.peg.1616

Subsystem: Pentose phosphate pathway